Shigella flexneri 2a str. 2457T (ModelSEED/ProjectNotebooks): Glycerophospholipid metabolism
Organism: Shigella flexneri 2a str. 2457T
5 reactions and 7 genes.
The model file names no subsystems; reactions are grouped by the subsystem or pathway that their identifiers have in BiGG, VMH, KEGG or MetaCyc, so a group may be only a fragment of its pathway.

reaction | equation | compartment | EC | gene rule | PMID
sn-Glycero-3-phosphocholine glycerophosphohydrolase | Glycerophosphocholine + H2O <=> Choline + Glycerol-3-phosphate | cytosol | 3.1.4.2, 3.1.4.46 | peg_2102 or peg_3702 | -
sn-Glycero-3-phosphoethanolamine glycerophosphohydrolase | Glycerophosphoethanolamine + H2O <=> Glycerol-3-phosphate + Aminoethanol | cytosol | 3.1.4.2, 3.1.4.46 | peg_2102 or peg_3702 | -
sn-Glycerol-3-phosphate:NADP+ 2-oxidoreductase | NADP + Glycerol-3-phosphate <=> H+ + Glycerone-phosphate + NADPH | cytosol | 1.1.1.94 | peg_3545 | -
sn-Glycerol-3-phosphate:NAD+ 2-oxidoreductase | Glycerol-3-phosphate + NAD <=> NADH + H+ + Glycerone-phosphate | cytosol | 1.1.1.8, 1.1.1.94 | peg_3545 | -
sn-Glycerol-3-phosphate:(acceptor) 2-oxidoreductase | Glycerol-3-phosphate + FAD <=> FADH2 + Glycerone-phosphate | cytosol | 1.1.5.3, 1.1.99.5 | peg_3720 or peg_2104 or peg_2106 or peg_2105 | -